GA12 biosynthesis in an organism or community that the file does not name
Subsystem of esiliculosus (AuReMe/aureme_docker), a genome-scale metabolic model of an organism or community that the file does not name. It holds 3 reactions and 3 genes.
The model file names no subsystems; reactions are grouped by the subsystem or pathway that their identifiers have in BiGG, VMH, KEGG or MetaCyc, so a group may be only a fragment of its pathway.

1. ent-kaurenoate monooxygenase (1.14.13.79-RXN)
   oxygen + NADPH + ent-kaur-16-en-19-oate + H+ → ent-7α-hydroxykaur-16-en-19-oate + H2O + NADP+  (cytosol)
   Genes: Ec-00_005850 or Ec-10_006240 or Ec-00_005820

2. ent-7α-hydroxykaur-16-en-19-oate monooxygenase (RXN1F-160)
   H+ + NADPH + ent-7α-hydroxykaur-16-en-19-oate + oxygen → NADP+ + gibberellin A12-aldehyde + 2 H2O  (cytosol)
   Genes: Ec-00_005850 or Ec-10_006240 or Ec-00_005820

3. GA12-aldehyde monooxygenase (RXN1F-161)
   gibberellin A12-aldehyde + NADPH + oxygen → NADP+ + H2O + gibberellin A12  (cytosol)
   Genes: Ec-00_005850 or Ec-10_006240 or Ec-00_005820